A. balhimycina genome-scale model (Fxe/biomodels): Stilbene and coumarine biosynthesis
Organism: an organism or community that the file does not name
6 reactions and 2 genes.

reaction | equation | compartment | EC | gene rule | PMID
cinnamyl-alcohol dehydrogenase | CONIFAL + NADPH <=> CONIFOL + NADP | cytoplasm | 1.1.1.195 | Contig1416.orf3 | -
cinnamyl-alcohol dehydrogenase | CONIFAL + NADPH <=> CONIFOL + NADP | cytoplasm | 1.1.1.195 | Contig1901.orf2 | -
cinnamyl-alcohol dehydrogenase | COUMAL + NADPH <=> COUMOL + NADP | cytoplasm | 1.1.1.195 | Contig1416.orf3 | -
cinnamyl-alcohol dehydrogenase | COUMAL + NADPH <=> COUMOL + NADP | cytoplasm | 1.1.1.195 | Contig1901.orf2 | -
cinnamyl-alcohol dehydrogenase | NADPH + SINAL <=> NADP + SINOL | cytoplasm | 1.1.1.195 | Contig1901.orf2 | -
cinnamyl-alcohol dehydrogenase | NADPH + SINAL <=> NADP + SINOL | cytoplasm | 1.1.1.195 | Contig1416.orf3 | -

Genes: Contig1416.orf3, Contig1901.orf2